panAcidaminococcus_sp_D21 (opencobra/cobratoolbox): Citric acid cycle
Organism: Acidaminococcus intestini
12 reactions and 16 genes.

- Citrate ⇌ Isocitrate in the cytosol. Aconitase (EC 4.2.1.3), encoded by 563191.3.peg.2086.
- cis-Aconitate + H2O ⇌ Isocitrate in the cytosol. aconitase (half-reaction B, Isocitrate hydro-lyase) (EC 4.2.1.3), encoded by 563191.3.peg.2086.
- Isocitrate + NADP+ → 2-Oxoglutarate + CO2 + NADPH in the cytosol. Isocitrate Dehydrogenase (NADP), encoded by 563191.3.peg.446.
- CO2 + Reduced ferredoxin + Succinyl-CoA ⇌ 2-Oxoglutarate + CoA + Oxidized ferredoxin + H+ in the cytosol. 2-oxoglutarate synthase (rev), encoded by (563191.3.peg.1195 and 563191.3.peg.1196 and 563191.3.peg.1197) or (563191.3.peg.768 and 563191.3.peg.769 and 563191.3.peg.770 and 563191.3.peg.771).
- Citrate ⇌ cis-Aconitate + H2O in the cytosol. aconitase (half-reaction A, Citrate hydro-lyase) (EC 4.2.1.3), encoded by 563191.3.peg.2086.
- Citrate → Acetate + Oxaloacetate in the cytosol. Citrate Lyase (EC 4.1.3.6), encoded by 563191.3.peg.1037 and 563191.3.peg.1038.
- ATP + Oxaloacetate ⇌ ADP + CO2 + Phosphoenolpyruvate in the cytosol. phosphoenolpyruvate carboxykinase, encoded by 563191.3.peg.425.
- FAD + Succinate ⇌ FADH2 + Fumarate in the cytosol. succinate dehydrogenase (EC 1.3.5.1), no gene assigned.
- Fumarate + H2O ⇌ L-malate in the cytosol. Fumarase (EC 4.2.1.2), encoded by 563191.3.peg.578.
- L-malate + NAD+ → CO2 + NADH + Pyruvate in the cytosol. malic enzyme (NAD) (EC 1.1.1.38, 1.1.1.39), encoded by 563191.3.peg.1984.
- ATP + Bicarbonate + Pyruvate → ADP + H+ + Oxaloacetate + phosphate in the cytosol. pyruvate carboxylase (EC 6.4.1.1), encoded by 563191.3.peg.266 or 563191.3.peg.845.
- FADH2 + Ubiquinone-8 ⇌ FAD + Ubiquinol-8 in the cytosol. succinate dehyrdogenase, no gene assigned.

Genes: 563191.3.peg.2086, 563191.3.peg.1037, 563191.3.peg.1038, 563191.3.peg.578, 563191.3.peg.446, 563191.3.peg.1984, 563191.3.peg.1195, 563191.3.peg.1196, 563191.3.peg.1197, 563191.3.peg.768, 563191.3.peg.769, 563191.3.peg.770, 563191.3.peg.771, 563191.3.peg.266, 563191.3.peg.845, 563191.3.peg.425